KBase model GCF_001402875.1: Oxidative Phosphorylation
Organism: Blastochloris viridis
7 reactions and 22 genes.
The model file names no subsystems; reactions are grouped by the subsystem or pathway that their identifiers have in BiGG, VMH, KEGG or MetaCyc, so a group may be only a fragment of its pathway.

- 2 H+ [cytosol] + H2 [cytosol] + Ubiquinone-8 [cytosol] → 2 H+ [extracellular space] + Ubiquinol-8 [cytosol]. hydrogenase (ubiquinone-8: 2 protons) (EC 1.18.99.1), encoded by BVIR_RS12360 or (BVIR_RS05190 and BVIR_RS05170 and BVIR_RS05165 and BVIR_RS12355 and BVIR_RS05185 and BVIR_RS12700).
- FADH2 + Ubiquinone-8 → FAD + H+ + Ubiquinol-8 in the cytosol. succinate dehyrdogenase, encoded by (BVIR_RS12905 and BVIR_RS12900 and BVIR_RS14405 and BVIR_RS14410) or BVIR_RS12915 or BVIR_RS12910.
- NADH [cytosol] + NADP [cytosol] + 2 H+ [extracellular space] ⇌ NAD [cytosol] + NADPH [cytosol] + 2 H+ [cytosol]. NAD(P) transhydrogenase (EC 1.6.1.1), encoded by BVIR_RS08325 and BVIR_RS08330 and BVIR_RS08335.
- 2 H+ [cytosol] + Nitrate [cytosol] + Ubiquinol-8 [cytosol] → H2O [cytosol] + 2 H+ [extracellular space] + Nitrite [cytosol] + Ubiquinone-8 [cytosol]. Nitrate reductase (Ubiquinol-8) (EC 1.7.99.4), encoded by BVIR_RS02415.
- 2 H+ [cytosol] + H2 [cytosol] + 2-Demethylmenaquinone 8 [cytosol] → 2 H+ [extracellular space] + 2-Demethylmenaquinol 8 [cytosol]. Hydrogenase (Demethylmenaquinone-8: 2 protons) (EC 1.18.99.1), encoded by BVIR_RS12360.
- 2 H+ [cytosol] + H2 [cytosol] + Menaquinone 8 [cytosol] → 2 H+ [extracellular space] + Menaquinol 8 [cytosol]. Hydrogenase (menaquinone8: 2 protons) (EC 1.18.99.1), encoded by BVIR_RS12360.
- 0.5 O2 [cytosol] + 2 H+ [cytosol] + Menaquinol 8 [cytosol] → H2O [cytosol] + 2 H+ [extracellular space] + Menaquinone 8 [cytosol]. cytochrome oxidase bd (menaquinol-8: 2 protons), encoded by (BVIR_RS11990 and BVIR_RS12065) or BVIR_RS12700 or (BVIR_RS12070 and BVIR_RS07160) or BVIR_RS12705 or BVIR_RS12915.